tRNA metabolism in Saccharomyces cerevisiae S288C
Subsystem of The Consensus Genome-Scale Metabolic Model of Yeast (SysBioChalmers/overflow), a genome-scale metabolic model of Saccharomyces cerevisiae S288C. It holds 45 reactions and 40 genes.

- 0.787329 prot_P38714 [cytoplasm] + ATP [mitochondrion] + L-arginine [mitochondrion] + tRNA(Arg) [mitochondrion] => AMP [mitochondrion] + Arg-tRNA(Arg) [mitochondrion] + diphosphate [mitochondrion]. arginyl-tRNA synthetase (EC 6.1.1.19), encoded by MSR1 [YHR091C].
- 1.71086 prot_P38707 + ATP + L-asparagine + tRNA(Asn) => AMP + Asn-tRNA(Asn) + diphosphate in the cytoplasm. Asparaginyl-tRNA synthetase (EC 6.1.1.22), encoded by DED81 [YHR019C]. PMID 9605503.
- 1.56174 prot_P25345 [cytoplasm] + ATP [mitochondrion] + L-asparagine [mitochondrion] + tRNA(Asn) [mitochondrion] => AMP [mitochondrion] + Asn-tRNA(Asn) [mitochondrion] + diphosphate [mitochondrion]. asparaginyl-tRNA synthetase, miotchondrial (EC 6.1.1.22), encoded by SLM5 [YCR024C]. PMID 9605503.
- 2.63333 prot_P04802 + ATP + L-aspartate + tRNA(Asp) => AMP + Asp-tRNA(Asp) + diphosphate in the cytoplasm. Aspartyl-tRNA synthetase (EC 6.1.1.12), encoded by DPS1 [YLL018C]. PMID 3902099.
- 3.12857 prot_P15179 [cytoplasm] + ATP [mitochondrion] + L-aspartate [mitochondrion] + tRNA(Asp) [mitochondrion] => AMP [mitochondrion] + Asp-tRNA(Asp) [mitochondrion] + diphosphate [mitochondrion]. Aspartyl-tRNA synthetase (EC 6.1.1.12), encoded by MSD1 [YPL104W]. PMID 2668951.
- 0.171225 prot_P53852 + ATP + L-cysteine + tRNA(Cys) => AMP + Cys-tRNA(Cys) + diphosphate in the cytoplasm. cysteinyl-tRNA synthetase (EC 6.1.1.16), encoded by CRS1 [YNL247W]. PMID 9523015.
- 8.08446 prot_P13188 + ATP + L-glutamine + tRNA(Gln) => AMP + diphosphate + Gln-tRNA(Gln) in the cytoplasm. glutaminyl-tRNA synthetase (EC 6.1.1.18), encoded by GLN4 [YOR168W]. PMID 2991203.
- 10.2074 prot_P46655 + ATP + L-glutamate + tRNA(Glu) => AMP + diphosphate + Glu-tRNA(Glu) in the cytoplasm. glutamyl-tRNA synthetase (EC 6.1.1.17), encoded by GUS1 [YGL245W].
- 0.41634 prot_P07263 + ATP + L-histidine + tRNA(His) => AMP + diphosphate + His-tRNA(His) in the cytoplasm. histidyl-tRNA synthetase (EC 6.1.1.21), encoded by HTS1 [YPR033C]. PMID 1459448.
- 0.41634 prot_P07263 [cytoplasm] + ATP [mitochondrion] + L-histidine [mitochondrion] + tRNA(His) [mitochondrion] => AMP [mitochondrion] + diphosphate [mitochondrion] + His-tRNA(His) [mitochondrion]. histidyl-tRNA synthetase (EC 6.1.1.21), encoded by HTS1 [YPR033C]. PMID 1459448.
- 0.424903 prot_P09436 + ATP + L-isoleucine + tRNA(Ile) => AMP + diphosphate + Ile-tRNA(Ile) in the cytoplasm. isoleucyl-tRNA synthetase (EC 6.1.1.5), encoded by ILS1 [YBL076C]. PMID 7619074.
- 0.400062 prot_P48526 [cytoplasm] + ATP [mitochondrion] + L-isoleucine [mitochondrion] + tRNA(Ile) [mitochondrion] => AMP [mitochondrion] + diphosphate [mitochondrion] + Ile-tRNA(Ile) [mitochondrion]. isoleucyl-tRNA synthetase (EC 6.1.1.5), encoded by ISM1 [YPL040C]. PMID 7607232.
- 0.91957 prot_P26637 + ATP + L-leucine + tRNA(Leu) => AMP + diphosphate + Leu-tRNA(Leu) in the cytoplasm. leucyl-tRNA synthetase (EC 6.1.1.4), encoded by CDC60 [YPL160W]. PMID 9742237.
- 0.754963 prot_P11325 [cytoplasm] + ATP [mitochondrion] + L-leucine [mitochondrion] + tRNA(Leu) [mitochondrion] => AMP [mitochondrion] + diphosphate [mitochondrion] + Leu-tRNA(Leu) [mitochondrion]. leucyl-tRNA synthetase (EC 6.1.1.4), encoded by NAM2 [YLR382C]. PMID 1990003.
- 0.413074 prot_P15180 + ATP + L-lysine + tRNA(Lys) => AMP + diphosphate + Lys-tRNA(Lys) in the cytoplasm. lysyl-tRNA synthetase (EC 6.1.1.6), encoded by KRS1 [YDR037W]. PMID 2903861.
- 0.401945 prot_P32048 [cytoplasm] + ATP [mitochondrion] + L-lysine [mitochondrion] + tRNA(Lys) [mitochondrion] => AMP [mitochondrion] + diphosphate [mitochondrion] + Lys-tRNA(Lys) [mitochondrion]. lysyl-tRNA synthetase (EC 6.1.1.6), encoded by MSK1 [YNL073W]. PMID 2016746.
- 0.951978 prot_P00958 + ATP + L-methionine + tRNA(Met) => AMP + diphosphate + Met-tRNA(Met) in the cytoplasm. methionyl-tRNA synthetase (EC 6.1.1.10), encoded by MES1 [YGR264C]. PMID 6304034.
- 0.741489 prot_P22438 [cytoplasm] + ATP [mitochondrion] + L-methionine [mitochondrion] + tRNA(Met) [mitochondrion] => AMP [mitochondrion] + diphosphate [mitochondrion] + Met-tRNA(Met) [mitochondrion]. methionyl-tRNA synthetase (EC 6.1.1.10), encoded by MSM1 [YGR171C]. PMID 2645139.
- 95.3355 prot_P32785 [cytoplasm] + 10-formyl-THF [mitochondrion] + Met-tRNA(Met) [mitochondrion] => fMet-tRNA(fMet) [mitochondrion] + H+ [mitochondrion] + THF [mitochondrion]. methionyl-tRNA formyltransferase (EC 2.1.2.9), encoded by FMT1 [YBL013W]. alternative MetaNetX ID MNXR124973 (PR #220)
- 0.0620647 prot_P15624 + 0.052986 prot_P15625 + ATP + L-phenylalanine + tRNA(Phe) => AMP + diphosphate + Phe-tRNA(Phe) in the cytoplasm. phenylalanyl-tRNA synthetase (EC 6.1.1.20), encoded by FRS2 [YFL022C] and FRS1 [YLR060W]. PMID 3049607.
- 0.0252575 prot_P08425 [cytoplasm] + ATP [mitochondrion] + L-phenylalanine [mitochondrion] + tRNA(Phe) [mitochondrion] => AMP [mitochondrion] + diphosphate [mitochondrion] + Phe-tRNA(Phe) [mitochondrion]. phenylalanyl-tRNA synthetase (EC 6.1.1.20), encoded by MSF1 [YPR047W]. PMID 3029120.
- 3.83859 prot_P38708 + ATP + L-proline + tRNA(Pro) => AMP + diphosphate + Pro-tRNA(Pro) in the cytoplasm. prolyl-tRNA synthetase (EC 6.1.1.15), encoded by YHR020W. model.S(601,719) curated (PR #222)
- 3.79701 prot_P07284 + ATP + L-serine + tRNA(Ser) => AMP + diphosphate + Ser-tRNA(Ser) in the cytoplasm. seryl-tRNA synthetase (EC 6.1.1.11), encoded by SES1 [YDR023W]. PMID 3031581.
- 3.58903 prot_P38705 + ATP + L-serine + tRNA(Ser) => AMP + diphosphate + Ser-tRNA(Ser) in the cytoplasm. seryl-tRNA synthetase (EC 6.1.1.11), encoded by DIA4 [YHR011W]. PMID 3031581.
- 7.07162 prot_P04801 + ATP + L-threonine + tRNA(Thr) => AMP + diphosphate + Thr-tRNA(Thr) in the cytoplasm. threonyl-tRNA synthetase (EC 6.1.1.3), encoded by THS1 [YIL078W]. PMID 2995918.
- 4.52577 prot_P07236 [cytoplasm] + ATP [mitochondrion] + L-threonine [mitochondrion] + tRNA(Thr) [mitochondrion] => AMP [mitochondrion] + diphosphate [mitochondrion] + Thr-tRNA(Thr) [mitochondrion]. threonyl-tRNA synthetase (EC 6.1.1.3), encoded by MST1 [YKL194C]. PMID 2999113.
- 0.559524 prot_Q12109 + ATP + L-tryptophan + tRNA(Trp) => AMP + diphosphate + Trp-tRNA(Trp) in the cytoplasm. tryptophanyl-tRNA synthetase (EC 6.1.1.2), encoded by WRS1 [YOL097C]. PMID 9046085.
- 0.487698 prot_P04803 [cytoplasm] + ATP [mitochondrion] + L-tryptophan [mitochondrion] + tRNA(Trp) [mitochondrion] => AMP [mitochondrion] + diphosphate [mitochondrion] + Trp-tRNA(Trp) [mitochondrion]. tryptophanyl-tRNA synthetase (EC 6.1.1.2), encoded by MSW1 [YDR268W]. PMID 2999114.
- 3.33859 prot_P48527 [cytoplasm] + ATP [mitochondrion] + L-tyrosine [mitochondrion] + tRNA(Tyr) [mitochondrion] => AMP [mitochondrion] + diphosphate [mitochondrion] + Tyr-tRNA(Tyr) [mitochondrion]. tyrosyl-tRNA synthetase (EC 6.1.1.1), encoded by MSY1 [YPL097W]. PMID 3315228.
- 0.698722 prot_P07806 + ATP + L-valine + tRNA(Val) => AMP + diphosphate + Val-tRNA(Val) in the cytoplasm. valyl-tRNA synthetase (EC 6.1.1.9), encoded by VAS1 [YGR094W]. PMID 3294828.
- 0.698722 prot_P07806 [cytoplasm] + ATP [mitochondrion] + L-valine [mitochondrion] + tRNA(Val) [mitochondrion] => AMP [mitochondrion] + diphosphate [mitochondrion] + Val-tRNA(Val) [mitochondrion]. valyl-tRNA synthetase (EC 6.1.1.9), encoded by VAS1 [YGR094W]. PMID 3294828.
- 2.81735 prot_P33893 [cytoplasm] + ATP [mitochondrion] + H2O [mitochondrion] + L-glutamyl-tRNA(Gln) [mitochondrion] + L-glutamine [mitochondrion] => ADP [mitochondrion] + H+ [mitochondrion] + L-glutamate [mitochondrion] + phosphate [mitochondrion] + Gln-tRNA(Gln) [mitochondrion]. Glutamyl-tRNA(Gln) amidotransferase subunit B, mitochondrial (Glu-AdT subunit B) (EC 6.3.5.-) (Cytochrome c oxidase assembly factor PET112), encoded by PET112 [YBL080C]. added after new annotation (PR #142) | model.S(606,3523) curated (PR #222)
- 7.77816 prot_P48525 [cytoplasm] + ATP [mitochondrion] + L-glutamate [mitochondrion] + tRNA(Glu) [mitochondrion] => AMP [mitochondrion] + diphosphate [mitochondrion] + Glu-tRNA(Glu) [mitochondrion]. glutamyl-tRNA synthetase (EC 6.1.1.17), encoded by MSE1 [YOL033W]. PMID 7607232.
- 3.26786 prot_P39965 [cytoplasm] + ATP [mitochondrion] + L-proline [mitochondrion] + tRNA(Pro) [mitochondrion] => AMP [mitochondrion] + diphosphate [mitochondrion] + Pro-tRNA(Pro) [mitochondrion]. L-proline:tRNA(Pro) ligase (AMP-forming) (EC 6.1.1.15), encoded by AIM10 [YER087W]. added after new annotation (PR #142)
- 0.254766 prot_P40825 + ATP + L-alanine + tRNA(Ala) => Ala-tRNA(Ala) + AMP + diphosphate in the cytoplasm. alanyl-tRNA synthetase (EC 6.1.1.7), encoded by ALA1 [YOR335C]. PMID 7761427.
- 0.742788 prot_Q05506 + ATP + L-arginine + tRNA(Arg) => AMP + Arg-tRNA(Arg) + diphosphate in the cytoplasm. arginyl-tRNA synthetase (EC 6.1.1.19), encoded by YDR341C.
- 241.254 prot_P16639 + Arg-tRNA(Arg) + generic protein => H+ + tRNA(Arg) + L-Arginyl-protein in the cytoplasm. L-arginyl-tRNA(Arg):protein arginyltransferase (EC 2.3.2.8), encoded by ATE1 [YGL017W]. added after new annotation (PR #142)
- 241.254 prot_P16639 + H+ + tRNA(Arg) + L-Arginyl-protein => Arg-tRNA(Arg) + generic protein in the cytoplasm. L-arginyl-tRNA(Arg):protein arginyltransferase (reversible) (EC 2.3.2.8), encoded by ATE1 [YGL017W]. added after new annotation (PR #142)
- 24.32 prot_P38088 + ATP + L-glycine + tRNA(Gly) => AMP + diphosphate + Gly-tRNA(Gly) in the cytoplasm. glycyl-tRNA synthetase (EC 6.1.1.14), encoded by GRS1 [YBR121C]. PMID 10874035.
- 1.24071 prot_Q06817 + ATP + L-glycine + tRNA(Gly) => AMP + diphosphate + Gly-tRNA(Gly) in the cytoplasm. glycyl-tRNA synthetase (EC 6.1.1.14), encoded by GRS2 [YPR081C]. PMID 10874035.
- 2.65821 prot_P36421 + ATP + L-tyrosine + tRNA(Tyr) => AMP + diphosphate + Tyr-tRNA(Tyr) in the cytoplasm. tyrosyl-tRNA synthetase (EC 6.1.1.1), encoded by TYS1 [YGR185C]. PMID 8509419.
- 0.0155056 prot_Q07648 + H2O + Glycyl-tRNA(Ala) => H+ + L-glycine + tRNA(Ala) in the cytoplasm. D-aminoacyl-tRNA deacylase (DTD) (EC 3.1.1.96) (D-tyrosyl-tRNA(Tyr) deacylase) (Gly-tRNA(Ala) deacylase) (EC 3.1.1.-), encoded by DTD1 [YDL219W]. added after new annotation (PR #142) | model.S(601,3584) curated (PR #222)
- 0.0155056 prot_Q07648 + H+ + L-glycine + tRNA(Ala) => H2O + Glycyl-tRNA(Ala) in the cytoplasm. D-aminoacyl-tRNA deacylase (DTD) (EC 3.1.1.96) (D-tyrosyl-tRNA(Tyr) deacylase) (Gly-tRNA(Ala) deacylase) (EC 3.1.1.-) (reversible), encoded by DTD1 [YDL219W]. added after new annotation (PR #142) | model.S(601,3584) curated (PR #222)
- 0.0155056 prot_Q07648 + H2O + D-tyrosyl-tRNA(Tyr) => H+ + tRNA(Tyr) + D-tyrosine in the cytoplasm. D-aminoacyl-tRNA deacylase (DTD) (EC 3.1.1.96) (D-tyrosyl-tRNA(Tyr) deacylase) (Gly-tRNA(Ala) deacylase) (EC 3.1.1.-), encoded by DTD1 [YDL219W]. added after new annotation (PR #142)
- 0.0155056 prot_Q07648 + H+ + tRNA(Tyr) + D-tyrosine => H2O + D-tyrosyl-tRNA(Tyr) in the cytoplasm. D-aminoacyl-tRNA deacylase (DTD) (EC 3.1.1.96) (D-tyrosyl-tRNA(Tyr) deacylase) (Gly-tRNA(Ala) deacylase) (EC 3.1.1.-) (reversible), encoded by DTD1 [YDL219W]. added after new annotation (PR #142)